Vitamin A metabolism in Escherichia coli O104 H4 str Ec11 9990
Subsystem of AGORA2 Escherichia coli O104 H4 str Ec11 9990, a genome-scale metabolic model of Escherichia coli O104 H4 str Ec11 9990, version 2.01. It holds 6 reactions and 15 genes.

1. Retinol Dehydrogenase (All-Trans) (RDH1), EC 1.1.1.1, 1.1.1.105
   NAD+ + All-trans-Retinol <=> H+ + NADH + All-trans-Retinal  (cytosol)
   Genes: AK816_RS18940 or WP_001386983.1 or WP_000061766.1 or AK816_RS16700 or AK816_RS02450 or WP_000737352.1 or AK816_RS15000 or AK816_RS01040 or AK816_RS21565 or AK816_RS28635

2. Retinal Dehydrogenase (RADH), EC 1.2.1.36
   H2O + NAD+ + All-trans-Retinal => 2 H+ + NADH + all-trans-retinoate  (cytosol)
   Genes: WP_000138619.1 or AK816_RS02000

3. Retinol Isomerase (11-Cis) (RETI1), EC 5.2.1.7
   All-trans-Retinol <=> 11-cis-retinol  (cytosol)
   Genes: WP_001216325.1

4. Long-Chain-Alcohol O-Fatty-Acyltransferase (HMR_6671), EC 2.3.1.75, 2.3.1.76, 2.3.1.135
   Palmitoyl-CoA (n-C16:0CoA) + 11-cis-retinol <=> 11-Cis-Retinyl-Palmitate + CoA  (cytosol)
   Genes: WP_000086722.1 or AK816_RS07690

5. Acyl-CoA:retinol O-acyltransferase (RTNLAT)
   Acyl coenzyme A + All-trans-Retinol <=> Retinyl Ester + CoA + H+  (cytosol)
   Genes: WP_000086722.1 or AK816_RS07690

6. retinal:NAD+ oxidoreductase (RTNLOR)
   9-cis-Retinal + H2O + NAD+ <=> 9-cis-retinoate + 2 H+ + NADH  (cytosol)
   Genes: AK816_RS02000 or WP_000138619.1

Genes: WP_000086722.1, AK816_RS07690, WP_000138619.1, AK816_RS02000, AK816_RS18940, WP_001386983.1, WP_000061766.1, AK816_RS16700, AK816_RS02450, WP_000737352.1, AK816_RS15000, AK816_RS01040, AK816_RS21565, AK816_RS28635, WP_001216325.1